Isoquinoline alkaloid biosynthesis in Rhodothermus marinus (strain ATCC 43812 / DSM 4252 / R-10)
Subsystem of Path2Models BMID000000140351, a genome-scale metabolic model of Rhodothermus marinus (strain ATCC 43812 / DSM 4252 / R-10). It holds 2 reactions and 2 genes.
The model assigns no subsystems; reactions are grouped by the KEGG pathway of their KEGG reaction, so a group may be only a fragment of its pathway. Arrows are two-way because the pipeline did not curate directions.

reaction | equation | compartment | EC | gene rule | PMID
MNXR32524_i: L-tyrosine:2-oxoglutarate aminotransferase | 2-oxoglutarate + L-tyrosine zwitterion ⇌ 3-(4-hydroxyphenyl)pyruvate + L-glutamate | intracellular | 2.6.1.1, 2.6.1.5, 2.6.1.57, 2.6.1.9 | Rmar_0257 or Rmar_0667 | -
MNXR14134_i: L-Tyrosine:oxygen oxidoreductase (deaminating) | H(+) + H2O + dioxygen + L-tyrosine zwitterion ⇌ H(+) + NH4(+) + 3-(4-hydroxyphenyl)pyruvate + hydrogen peroxide | intracellular | 1.4.3.2 | Rmar_0257 or Rmar_0667 | -